AGORA2 Staphylococcus epidermidis 12142587: Nucleotide interconversion
Organism: Staphylococcus epidermidis 12142587
69 reactions and 48 genes.

- 2,3-cyclic UMP(1-) + H2O => 3-UMP(2-) + H+ in the cytosol. 2,3-Cyclic UMP 3-nucleotidohydrolase (EC 3.1.4.16), encoded by C775_RS0102475 or C775_RS0102890.
- 2,3-Cyclic CMP + H2O => 3-cmp + H+ in the cytosol. 2,3-Cyclic CMP 3-nucleotidohydrolase (EC 3.1.4.16), encoded by C775_RS0102475 or C775_RS0102890.
- 2,3-Cyclic AMP + H2O => 3-AMP(2-) + H+ in the cytosol. 2,3-Cyclic AMP 3-nucleotidohydrolase (EC 3.1.4.16), encoded by C775_RS0102475 or C775_RS0102890.
- 2,3-Cyclic GMP + H2O => 3-GMP + H+ in the cytosol. 2,3-Cyclic GMP 3-nucleotidohydrolase (EC 3.1.4.16), encoded by C775_RS0102890 or C775_RS0102475.
- AMP + ATP <=> 2 ADP in the cytosol. Adenylate Kinase (EC 2.7.4.3), encoded by 1235440.3.1991_17.peg.
- AMP + triphosphate(5-) <=> ADP + Diphosphate in the cytosol. adenylate kinase (Inorganic triphosphate) (EC 2.7.4.3), encoded by WP_002477634.1 or C775_RS0109875.
- AMP + GTP <=> ADP + GDP in the cytosol. Adentylate Kinase (GTP) (EC 2.7.4.10, 2.7.4.4), encoded by 1235440.3.1991_17.peg.
- ATP => 3,5-cyclic AMP(1-) + Diphosphate in the cytosol. Adenylate Cyclase (EC 4.6.1.1), encoded by (WP_002474525.1 or C775_RS0102685) or (C775_RS0102685 or WP_002474525.1).
- Adenosine + ATP => ADP + AMP + H+ in the cytosol. Adenosine Kinase (EC 2.7.1.20, 2.7.1.74), encoded by WP_002473990.1 or C775_RS0111810.
- ADPribose + H2O => AMP + 2 H+ + alpha-D-Ribose 5-phosphate in the cytosol. ADPribose Diphosphatase (EC 3.6.1.13), encoded by C775_RS0100180 or WP_017464199.1.
- H2O + adenosine 3,5-bismonophosphate(4-) => AMP + phosphate in the cytosol. 3, 5-Bisphosphate Nucleotidase (EC 3.1.3.7, 3.1.3.97), no gene assigned.
- ATP + Cytidine => ADP + CMP + H+ in the cytosol. ATPcytidine 5-Phosphotransferase (EC 2.7.1.213, 2.7.1.48), encoded by C775_RS0105420 or WP_002446596.1.
- Cytidine + GTP => CMP + GDP + H+ in the cytosol. cytidine kinase (GTP) (EC 2.7.1.213, 2.7.1.48), encoded by C775_RS0105420 or WP_002446596.1.
- ATP + CMP <=> ADP + CDP in the cytosol. Cytidylate Kinase (CMP) (EC 2.7.4.14, 2.7.4.25), encoded by C775_RS0100265 or WP_002493590.1.
- AMP + CTP <=> ADP + CDP in the cytosol. adenylate kinase (CTP), encoded by 1235440.3.1991_17.peg.
- ATP + CDP <=> ADP + CTP in the cytosol. Nucleoside-Diphosphate Kinase (ATP:CDP) (EC 2.7.4.6), encoded by C775_RS0100305 or ndk.
- CTP + Reduced thioredoxin => dCTP + H2O + Oxidized thioredoxin in the cytosol. ribonucleoside-triphosphate reductase (CTP) (EC 1.17.4.2), encoded by C775_RS0107070.
- AMP + dCTP <=> ADP + dCDP in the cytosol. adenylate kinase (dCTP), encoded by 1235440.3.1991_17.peg.
- ATP + dCMP <=> ADP + dCDP in the cytosol. Cytidylate Kinase (dCMP) (EC 2.7.4.13, 2.7.4.14, 2.7.4.25), encoded by WP_002493590.1 or C775_RS0100265.
- ATP + dCDP <=> ADP + dCTP in the cytosol. Nucleoside-Diphosphate Kinase (ATP:dCDP) (EC 2.7.4.6), encoded by C775_RS0100305 or ndk.
- CDP + Reduced thioredoxin => dCDP + H2O + Oxidized thioredoxin in the cytosol. Ribonucleoside-Diphosphate Reductase (CDP) (EC 1.17.4.1), encoded by C775_RS0104895 and C775_RS0104885 and C775_RS0104890.
- ATP + 2-deoxyadenosine => ADP + dAMP(2-) + H+ in the cytosol. Deoxyadenosine Kinase (EC 2.7.1.145, 2.7.1.74, 2.7.1.76), encoded by (C775_RS0111055 or C775_RS0111050 or WP_002474112.1) and (C775_RS0111055 or C775_RS0111050).
- ATP + dAMP(2-) <=> ADP + dADP in the cytosol. ATP:AMP Phosphotransferase Ec:2.7.4.11, encoded by C775_RS0109875 or WP_002477634.1.
- AMP + dATP <=> ADP + dADP in the cytosol. adenylate kinase (dATP), encoded by 1235440.3.1991_17.peg.
- dATP + GMP <=> dADP + GDP in the cytosol. guanylate kinase (GMPdATP) (EC 2.7.4.8), encoded by C775_RS0101610 or gmk.
- ATP + dADP <=> ADP + dATP in the cytosol. Nucleoside-Diphosphate Kinase (ATP:dADP) (EC 2.7.4.6), encoded by C775_RS0100305 or ndk.
- ATP + Deoxyuridine => ADP + dUMP + H+ in the cytosol. Deoxyuridine Kinase (ATP:Deoxyuridine) (EC 2.7.1.145, 2.7.1.21), encoded by (C775_RS0106495 or WP_002498794.1) or WP_002489315.1.
- dUMP + 5,10-Methylenetetrahydrofolate => 7,8-Dihydrofolate + dTMP in the cytosol. Thymidylate Synthase (EC 2.1.1.45), encoded by 1235440.3.99_20.peg.
- ATP + dTMP => ADP + dTDP in the cytosol. DTMP Kinase (EC 2.7.4.12, 2.7.4.13, 2.7.4.9), encoded by C775_RS0110070 or WP_002473213.1.
- AMP + dTTP <=> ADP + dTDP in the cytosol. adenylate kinase (dTTP), encoded by 1235440.3.1991_17.peg.
- ATP + dTDP <=> ADP + dTTP in the cytosol. Nucleoside-Diphosphate Kinase (ATP:dTDP) (EC 2.7.4.6), encoded by C775_RS0100305 or ndk.
- ATP + dUMP <=> ADP + dUDP in the cytosol. ATP:dUMP Phosphotransferase (EC 3.2.1.18), encoded by (gmk or C775_RS0101610) or WP_002473213.1.
- AMP + dUTP <=> ADP + dUDP in the cytosol. adenylate kinase (dUTP), encoded by 1235440.3.1991_17.peg.
- ATP + dUDP <=> ADP + dUTP in the cytosol. Nucleoside-Diphosphate Kinase (ATP:dUDP) (EC 2.7.4.6), encoded by C775_RS0100305 or ndk.
- Deoxyuridine + phosphate <=> 2-Deoxy-D-ribose 1-phosphate + uracil in the cytosol. Deoxyuridine Phosphorylase (EC 2.4.2.1, 2.4.2.2, 2.4.2.3, 2.4.2.4), encoded by C775_RS0106590 or (C775_RS0106580 or WP_017464716.1) or WP_002474597.1.
- Guanosine + H2O => Guanine + D-ribose in the cytosol. Guanosine ribohydrolase (EC 3.2.2.1), encoded by C775_RS0107600.
- H2O + Inosine => Hypoxanthine + D-ribose in the cytosol. Inosine hydrolase (EC 3.2.2.8), encoded by C775_RS0107600 or WP_017465252.1.
- ATP + GDP <=> ADP + GTP in the cytosol. Nucleoside-Diphosphate Kinase (ATP:GDP) (EC 2.7.4.6), encoded by C775_RS0100305 or ndk.
- ATP + dIDP <=> ADP + dITP(4-) in the cytosol. Nucleoside-Diphosphate Kinase (ATP:DIDP) (EC 2.7.4.6), encoded by ndk.
- ATP + UDP <=> ADP + UTP in the cytosol. Nucleoside-Diphosphate Kinase (ATP:UDP) (EC 2.7.4.6), encoded by 1235440.3.62_16.peg.
- ATP + Ammonium + UTP => ADP + CTP + 2 H+ + phosphate in the cytosol. CTP Synthase (NH3) (EC 6.3.4.2), encoded by C775_RS0106530.
- Cytidine + UTP => CMP + H+ + UDP in the cytosol. UTPcytidine 5-phosphotransferase (EC 2.7.1.48), encoded by C775_RS0105420 or WP_002446596.1.
- Reduced thioredoxin + UTP => dUTP + H2O + Oxidized thioredoxin in the cytosol. ribonucleoside-triphosphate reductase (UTP) (EC 1.17.4.2), encoded by C775_RS0107070.
- AMP + UTP <=> ADP + UDP in the cytosol. Uridine triphosphate:AMP phosphotransferase (EC 2.7.4.10), encoded by 1235440.3.1991_17.peg.
- ATP + Nucleoside phosphate <=> ADP + Nucleoside diphosphate in the cytosol. ATP:nucleoside-phosphate phosphotransferase, encoded by gmk or C775_RS0101610.
- Adenosine + phosphate <=> Adenine + alpha-D-Ribose 1-phosphate in the cytosol. Purine-Nucleoside Phosphorylase (Adenosine) (EC 2.4.2.1), encoded by C775_RS0106590 or WP_002474597.1.
- phosphate + xanthosine <=> alpha-D-Ribose 1-phosphate + Xanthine in the cytosol. Purine-Nucleoside Phosphorylase (Xanthosine) (EC 2.4.2.-, 2.4.2.1), encoded by C775_RS0106590 or WP_002474597.1.
- ADP + Reduced thioredoxin => dADP + H2O + Oxidized thioredoxin in the cytosol. Ribonucleoside-Diphosphate Reductase (ADP) (EC 1.17.4.1), encoded by C775_RS0104895 and C775_RS0104885 and C775_RS0104890.
- GDP + Reduced thioredoxin => dGDP + H2O + Oxidized thioredoxin in the cytosol. Ribonucleoside-Diphosphate Reductase (GDP) (EC 1.17.4.1), encoded by C775_RS0104885 and C775_RS0104895 and C775_RS0104890.
- AMP + dGTP <=> ADP + dGDP in the cytosol. adenylate kinase (dGTP), encoded by 1235440.3.1991_17.peg.
- ATP + dGMP <=> ADP + dGDP in the cytosol. Deoxyguanylate Kinase (dGMP:ATP) (EC 2.7.4.12, 2.7.4.13, 2.7.4.8), encoded by (C775_RS0101610 or gmk) or (gmk or C775_RS0101610).
- ATP + dGDP <=> ADP + dGTP in the cytosol. Nucleoside-Diphosphate Kinase (ATP:dGDP) (EC 2.7.4.6), encoded by C775_RS0100305 or ndk.
- Reduced thioredoxin + UDP => dUDP + H2O + Oxidized thioredoxin in the cytosol. Ribonucleoside-Diphosphate Reductase (UDP) (EC 1.17.4.1), encoded by C775_RS0104885 and C775_RS0104895 and C775_RS0104890.
- ATP + Reduced thioredoxin => dATP + H2O + Oxidized thioredoxin in the cytosol. ribonucleoside-triphosphate reductase (ATP) (EC 1.17.4.2), encoded by C775_RS0107070.
- GTP + Reduced thioredoxin => dGTP + H2O + Oxidized thioredoxin in the cytosol. ribonucleoside-triphosphate reductase (GTP) (EC 1.17.4.2), encoded by C775_RS0107070.
- ATP + H+ + sulfate => 5-adenylyl sulfate(2-) + Diphosphate in the cytosol. Sulfate Adenylyltransferase (EC 2.7.7.4), encoded by 1235440.3.815_11.peg or 1235440.3.817_4.peg.
- 5-adenylyl sulfate(2-) + ATP => ADP + H+ + Phosphoadenosine phosphosulfate in the cytosol. Adenylyl-Sulfate Kinase (EC 2.7.1.25), encoded by 1235440.3.1430.peg.
- ATP + Thymidine => ADP + dTMP + H+ in the cytosol. Thymidine Kinase (ATP:Thymidine) (EC 2.7.1.145, 2.7.1.21), encoded by (WP_002498794.1 or C775_RS0106495) or WP_002489315.1.
- ATP + UMP <=> ADP + UDP in the cytosol. UMP Kinase (EC 2.7.4.14, 2.7.4.22, 2.7.4.4), encoded by (C775_RS0109875 or WP_002477634.1) or (gmk or C775_RS0101610).
- ATP + Deoxyguanosine => ADP + dGMP + H+ in the cytosol. ATP:Deoxyguanosine 5-Phosphotransferase (EC 2.7.1.113), encoded by ((C775_RS0111050 or C775_RS0111055) and (C775_RS0111050 or WP_002474112.1 or C775_RS0111055)) or (C775_RS0111055 or C775_RS0111050 or WP_002474112.1).
- Guanosine + H2O + H+ <=> Ammonium + xanthosine in the cytosol. Guanosine Aminohydrolase (EC 3.5.4.15), encoded by C775_RS0102425.
- H2O + xanthosine => D-ribose + Xanthine in the cytosol. Xanthosine hydrolase (EC 3.2.2.8), encoded by C775_RS0107600.
- L-aspartate + GTP + IMP => N6-(1,2-Dicarboxyethyl)-AMP + GDP + 2 H+ + phosphate in the cytosol. Adenylosuccinate Synthase (EC 6.3.4.4), encoded by 1235440.3.1555.peg.
- Cytidine + ITP(3-) => CMP + H+ + IDP(3-) in the cytosol. ITPcytidine 5-phosphotransferase (EC 2.7.4.14), encoded by C775_RS0100265 or WP_002493590.1.
- ATP + IDP(3-) <=> ADP + ITP(3-) in the cytosol. Nucleoside-Diphosphate Kinase (ATP:IDP) (EC 2.7.4.6), encoded by C775_RS0100305 or ndk.
- ATP + GMP <=> ADP + GDP in the cytosol. Guanylate Kinase (GMP:ATP) (EC 2.7.4.8), encoded by (gmk or C775_RS0101610) or (C775_RS0101610 or gmk).
- GMP + 2 H+ + NADPH => IMP + NADP+ + Ammonium in the cytosol. GMP Reductase (EC 1.7.1.7), encoded by 1235440.3.196.peg.
- H2O + IMP + NAD+ => H+ + NADH + Xanthosine 5-phosphate in the cytosol. IMP Dehydrogenase (EC 1.1.1.205), encoded by 1235440.3.1222_19.peg.
- ATP + L-glutamine + H2O + Xanthosine 5-phosphate => AMP + L-glutamate + GMP + 2 H+ + Diphosphate in the cytosol. GMP Synthase (EC 6.3.5.2), encoded by 1235440.3.1221_17.peg.

Genes: C775_RS0102475, C775_RS0102890, 1235440.3.1991_17.peg, WP_002477634.1, C775_RS0109875, WP_002474525.1, C775_RS0102685, WP_002473990.1, C775_RS0111810, C775_RS0100180, WP_017464199.1, 1235440.3.1430.peg, 1235440.3.1555.peg, C775_RS0106530, C775_RS0105420, WP_002446596.1, C775_RS0100265, WP_002493590.1, C775_RS0111055, C775_RS0111050, WP_002474112.1, C775_RS0101610, gmk, C775_RS0110070, WP_002473213.1, C775_RS0106495, WP_002498794.1, WP_002489315.1, C775_RS0106590, C775_RS0106580, WP_017464716.1, WP_002474597.1, 1235440.3.196.peg, 1235440.3.1221_17.peg, C775_RS0107600, 1235440.3.1222_19.peg, WP_017465252.1, C775_RS0100305, ndk, 1235440.3.62_16.peg, C775_RS0104895, C775_RS0104885, C775_RS0104890, C775_RS0107070, 1235440.3.815_11.peg, 1235440.3.817_4.peg, 1235440.3.99_20.peg, C775_RS0102425